AGORA2 Streptococcus pneumoniae GA18068: genome-scale metabolic model of Streptococcus pneumoniae GA18068 (version 2.01)
AGORA2 reconstructs the metabolism of human-associated microbes: drafts from KBase/ModelSEED refined with the DEMETER pipeline (Heinken et al. 2023, PMID 36658342).

The model has 1093 reactions, 943 metabolites and 634 genes. Metabolites by compartment: cytosol 802, extracellular space 141.

Subsystems (reactions, genes):
- Exchange/demand reaction: 156, 110
- Transport, extracellular: 139, 118
- Glycerophospholipid metabolism: 123, 15
- Fatty acid synthesis: 92, 3
- Cell wall biosynthesis: 51, 19
- Nucleotide interconversion: 51, 23
- Glycolysis/gluconeogenesis: 30, 30
- Valine, leucine, and isoleucine metabolism: 22, 12
- Folate metabolism: 22, 17
- Pyrimidine synthesis: 22, 17
- Starch and sucrose metabolism: 20, 9
- Ubiquinone and other terpenoid-quinone biosynthesis: 18, 1
- Methionine and cysteine metabolism: 18, 20
- Peptide metabolism: 18, 2
- Pentose phosphate pathway: 18, 16
- Pyruvate metabolism: 15, 18
- Arginine and proline metabolism: 14, 10
- Aminosugar metabolism: 14, 20
- Glycine, serine, alanine, and threonine metabolism: 12, 10
- Vitamin B12 metabolism: 11, 1
- CoA synthesis: 11, 11
- Purine synthesis: 11, 9
- Vitamin B2 metabolism: 11, 9
- Phenylalanine metabolism: 11, 12
- NAD metabolism: 11, 9
- Galactose metabolism: 10, 14
- Terpenoid backbone biosynthesis: 9, 1
- Thiamine metabolism: 9, 12
- Lysine metabolism: 8, 8
- Alanine and aspartate metabolism: 8, 8
- Tryptophan metabolism: 8, 11
- Fructose and mannose metabolism: 8, 8
- Plant polysaccharide degradation: 8, 1
- Purine catabolism: 7, 6
- Heme synthesis: 7, 2
- Pentose and glucuronate interconversions: 6, 4
- Glutamate metabolism: 6, 5
- Pyrimidine catabolism: 6, 5
- Glutathione metabolism: 5, 3
- Drug metabolism: 5, 3
- Squalene and cholesterol synthesis: 5, 5
- Nucleotide salvage pathway: 4, 4
- Reactions with no subsystem: 4, 5
- Urea cycle: 4, 2
- Vitamin B6 metabolism: 3, 4
- Tetrahydrobiopterin metabolism: 3, 2
- Cholesterol metabolism: 3, 2
- Hyaluronan metabolism: 3, 0
- Inositol phosphate metabolism: 3, 1
- Propanoate metabolism: 3, 4
- Tyrosine metabolism: 3, 4
- Butanoate metabolism: 2, 5
- Fatty acid oxidation: 2, 3
- Citric acid cycle: 2, 0
- tRNA Charging: 2, 1
- ROS detoxification: 2, 2
- Benzoate degradation: 1, 1
- Ascorbate and aldarate metabolism: 1, 1
- Beta-alanine metabolism: 1, 0
- Biotin metabolism: 1, 3
- Lipopolysaccharide biosynthesis: 1, 1
- Miscellaneous: 1, 1
- Biosynthesis of siderophore group nonribosomal peptides: 1, 1
- Glyoxylate and dicarboxylate metabolism: 1, 1
- Oxidative phosphorylation: 1, 1
- Lipoate metabolism: 1, 1
- Others: 1, 2
- Sulfur metabolism: 1, 2
- Methane metabolism: 1, 0
- Unassigned: 1, 3